AGORA2 Streptococcus mutans ST1: Pyrimidine synthesis
Organism: Streptococcus mutans ST1
22 reactions and 16 genes.

1. Carbamoyl-Phosphate Synthase (Glutamine-Hydrolysing), EC 6.3.5.5
   2 ATP + L-glutamine + H2O + Bicarbonate => 2 ADP + Carbamoyl phosphate + L-glutamate + 2 H+ + phosphate  (cytosol)
   Genes: 857118.3.1548_1.peg or 857118.3.1549_4.peg

2. aspartate carbamoyltransferase, EC 2.1.3.2
   L-aspartate + Carbamoyl phosphate => N-Carbamoyl-L-aspartate + H+ + phosphate  (cytosol)
   Genes: 857118.3.1550_5.peg

3. Dihydroorotase, EC 3.5.2.3
   (S)-dihydroorotate + H2O <=> N-Carbamoyl-L-aspartate + H+  (cytosol)
   Genes: 857118.3.1441_6.peg

4. CTP Synthase (Glutamine), EC 6.3.4.2
   ATP + L-glutamine + H2O + UTP => ADP + CTP + L-glutamate + 2 H+ + phosphate  (cytosol)
   Genes: 857118.3.1858_19.peg

5. Fumarate dependent DHORD, EC 1.3.98.1
   (S)-dihydroorotate + Fumarate => Orotate + Succinate  (cytosol)
   Genes: 857118.3.1723_9.peg

6. Orotidine-5-phosphate pyrophosphate phosphoribosyltransferase, EC 2.4.2.10
   Orotate + 5-Phospho-alpha-D-ribose 1-diphosphate => Orotidine 5-phosphate + Diphosphate  (cytosol)
   Genes: 857118.3.1798_13.peg

7. Orotidine-5-Phosphate Decarboxylase, EC 4.1.1.23
   H+ + Orotidine 5-phosphate => CO2 + UMP  (cytosol)
   Genes: 857118.3.1797_14.peg

8. Uridine Kinase (ATP:Uridine), EC 2.7.1.213, 2.7.1.48
   ATP + Uridine => ADP + H+ + UMP  (cytosol)
   Genes: SMU83_RS01200 or WP_002262709.1

9. cytidine kinase (dCTP:Cytidine), EC 2.7.1.48
   Cytidine + dCTP => CMP + dCDP + H+  (cytosol)
   Genes: SMU83_RS01200

10. cytidine kinase (dUTP:Cytidine), EC 2.7.1.48
   Cytidine + dUTP => CMP + dUDP + H+  (cytosol)
   Genes: SMU83_RS01200

11. cytidine kinase (dATP:Cytidine), EC 2.7.1.48
   Cytidine + dATP => CMP + dADP + H+  (cytosol)
   Genes: SMU83_RS01200

12. cytidine kinase (dGTP:Cytidine), EC 2.7.1.48
   Cytidine + dGTP => CMP + dGDP + H+  (cytosol)
   Genes: SMU83_RS01200

13. cytidine kinase (dTTP:Cytidine), EC 2.7.1.48
   Cytidine + dTTP => CMP + dTDP + H+  (cytosol)
   Genes: SMU83_RS01200

14. uridine kinase (GTP:Uridine), EC 2.7.1.48
   GTP + Uridine => GDP + H+ + UMP  (cytosol)
   Genes: SMU83_RS01200 or WP_002262709.1

15. uridine kinase (ITP:Uridine), EC 2.7.1.48
   ITP(3-) + Uridine => H+ + IDP(3-) + UMP  (cytosol)
   Genes: SMU83_RS01200 or WP_002262709.1

16. uridine kinase (UTP:Uridine), EC 2.7.1.48
   Uridine + UTP => H+ + UDP + UMP  (cytosol)
   Genes: SMU83_RS01200

17. uridine kinase (dCTP:Uridine), EC 2.7.1.48
   dCTP + Uridine => dCDP + H+ + UMP  (cytosol)
   Genes: SMU83_RS01200

18. uridine kinase (dUTP:Uridine), EC 2.7.1.48
   dUTP + Uridine => dUDP + H+ + UMP  (cytosol)
   Genes: SMU83_RS01200

19. uridine kinase (dATP:Uridine), EC 2.7.1.48
   dATP + Uridine => dADP + H+ + UMP  (cytosol)
   Genes: SMU83_RS01200

20. uridine kinase (dGTP:Uridine), EC 2.7.1.48
   dGTP + Uridine => dGDP + H+ + UMP  (cytosol)
   Genes: SMU83_RS01200

21. uridine kinase (dTTP:Uridine), EC 2.7.1.48
   dTTP + Uridine => dTDP + H+ + UMP  (cytosol)
   Genes: SMU83_RS01200

22. yUMP synthetase, EC 4.2.1.70
   alpha-D-Ribose 5-phosphate + uracil <=> H2O + Pseudouridine 5-phosphate  (cytosol)
   Genes: (SMU83_RS03940 and SMU83_RS06255) or (unknown gene and SMU83_RS08185 and (WP_002262563.1 or SMU83_RS07560) and unknown gene and SMU83_RS01940 and unknown gene)